One subsystem of v4.1.2 (JBiaggi/GECKO), a genome-scale metabolic model of Yarrowia lipolytica: 91 reactions and 35 genes.

reaction | equation | compartment | EC | gene rule | PMID
2,3-diketo-5-methylthio-1-phosphopentane degradation reaction | 0.0116067 prot_Q6C8V1 + 0.00917751 prot_Q6CH03 + 5-(methylsulfanyl)-2,3-dioxopentyl phosphate + 3 H2O => 4-methylthio-2-oxobutanoate + formate + 6 H+ + phosphate | cytoplasm | 1.13.11.54, 3.1.3.77 | YALI0D16797g and YALI0A14498g | 14506228
2-oxo-4-methyl-3-carboxypentanoate decarboxylation | 0.666667 prot_Q6C120 + (2S)-2-isopropyl-3-oxosuccinate + H+ => 4-methyl-2-oxopentanoate + CO2 | cytoplasm | 2.6.1.42 | YALI0F19910g | -
leucine transaminase (reversible) | 0.0105721 prot_Q6C120 + 4-methyl-2-oxopentanoate + L-glutamate => 2-oxoglutarate + L-leucine | cytoplasm | 2.6.1.42 | YALI0F19910g | 9748245
2-aminoadipate transaminase (reversible) | 1.73809 prot_Q6C6L9 + 2-oxoglutarate + L-2-aminoadipate => 2-oxoadipic acid + L-glutamate | cytoplasm | 2.6.1.39, 2.6.1.57, 2.6.1.7 | YALI0E08360g | 10714900, 19342587
2-aminoadipate transaminase | 1.52036 prot_Q6C6L9 + 2-oxoadipic acid + L-glutamate => 2-oxoglutarate + L-2-aminoadipate | cytoplasm | 2.6.1.39, 2.6.1.57, 2.6.1.7 | YALI0E08360g | 10714900, 19342587
2-aminoadipate transaminase (reversible) | 0.027448 prot_Q6C551 + 2-oxoglutarate + L-2-aminoadipate => 2-oxoadipic acid + L-glutamate | cytoplasm | 2.6.1.39, 2.6.1.57, 2.6.1.7 | YALI0E20977g | 10714900, 19342587
2-aminoadipate transaminase | 0.0739788 prot_Q6C551 + 2-oxoadipic acid + L-glutamate => 2-oxoglutarate + L-2-aminoadipate | cytoplasm | 2.6.1.39, 2.6.1.57, 2.6.1.7 | YALI0E20977g | 10714900, 19342587
2-aminoadipate transaminase (reversible) | 1.77434 prot_Q6C490 + 2-oxoglutarate + L-2-aminoadipate => 2-oxoadipic acid + L-glutamate | cytoplasm | 2.6.1.39, 2.6.1.57, 2.6.1.7 | YALI0E28787g | 10714900, 19342587
2-aminoadipate transaminase | 8.64733 prot_Q6C490 + 2-oxoadipic acid + L-glutamate => 2-oxoglutarate + L-2-aminoadipate | cytoplasm | 2.6.1.39, 2.6.1.57, 2.6.1.7 | YALI0E28787g | 10714900, 19342587
aspartate transaminase | 0.0249413 prot_Q6CFZ7 + 2-oxoglutarate + L-aspartate => L-glutamate + oxaloacetate | cytoplasm | 2.6.1.1 | YALI0B02178g | 1859361
aspartate transaminase (reversible) | 0.0197297 prot_Q6CFZ7 + L-glutamate + oxaloacetate => 2-oxoglutarate + L-aspartate | cytoplasm | 2.6.1.1 | YALI0B02178g | 1859361
aspartate transaminase | 0.0247474 prot_Q6BZZ9 + 2-oxoglutarate + L-aspartate => L-glutamate + oxaloacetate | cytoplasm | 2.6.1.1 | YALI0F29337g | 1859361
aspartate transaminase (reversible) | 0.0195763 prot_Q6BZZ9 + L-glutamate + oxaloacetate => 2-oxoglutarate + L-aspartate | cytoplasm | 2.6.1.1 | YALI0F29337g | 1859361
isoleucine transaminase | 0.0105721 prot_Q6C120 + 2-oxoglutarate + L-isoleucine => (S)-3-methyl-2-oxopentanoate + L-glutamate | cytoplasm | 2.6.1.42 | YALI0F19910g | 8798704
isoleucine transaminase (reversible) | 0.0105721 prot_Q6C120 + (S)-3-methyl-2-oxopentanoate + L-glutamate => 2-oxoglutarate + L-isoleucine | cytoplasm | 2.6.1.42 | YALI0F19910g | 8798704
L-erythro-4-hydroxyglutamate:2-oxoglutarate aminotransferase | 0.0410524 prot_Q6CFZ7 + 2-oxoglutarate + erythro-4-hydroxy-L-glutamic acid => 4-hydroxy-2-oxoglutarate + L-glutamate | cytoplasm | 2.6.1.1 | YALI0B02178g | -
gamma-glutamylcysteine synthetase | 0.00195886 prot_Q6C433 + ATP + L-cysteine + L-glutamate => ADP + H+ + L-gamma-glutamyl-L-cysteine + phosphate | cytoplasm | 6.3.2.2 | YALI0E30129g | -
glutathione synthetase | 0.276465 prot_Q6CBL1 + ATP + L-gamma-glutamyl-L-cysteine + L-glycine => ADP + glutathione + H+ + phosphate | cytoplasm | 6.3.2.3 | YALI0C17831g | -
phenylalanine transaminase (reversible) | 0.0739788 prot_Q6C551 + keto-phenylpyruvate + L-glutamate => 2-oxoglutarate + L-phenylalanine | cytoplasm | 2.6.1.39, 2.6.1.57 | YALI0E20977g | 9491082, 9491083
L-erythro-4-hydroxyglutamate:2-oxoglutarate aminotransferase | 0.0407333 prot_Q6BZZ9 + 2-oxoglutarate + erythro-4-hydroxy-L-glutamic acid => 4-hydroxy-2-oxoglutarate + L-glutamate | cytoplasm | 2.6.1.1 | YALI0F29337g | -
tyrosine transaminase | 0.0739788 prot_Q6C551 + 3-(4-hydroxyphenyl)pyruvate + L-glutamate => 2-oxoglutarate + L-tyrosine | cytoplasm | 2.6.1.39, 2.6.1.57 | YALI0E20977g | 9491082, 9491083
leucine transaminase | 0.0126559 prot_Q6C120 + 2-oxoglutarate + L-leucine => 4-methyl-2-oxopentanoate + L-glutamate | cytoplasm | 2.6.1.42 | YALI0F19910g | 9748245
valine transaminase (reversible) | 0.0105721 prot_Q6C120 + 3-methyl-2-oxobutanoate + L-glutamate => 2-oxoglutarate + L-valine | cytoplasm | 2.6.1.42 | YALI0F19910g | 9748245
phenylalanine transaminase | 0.0129463 prot_Q6C551 + 2-oxoglutarate + L-phenylalanine => keto-phenylpyruvate + L-glutamate | cytoplasm | 2.6.1.39, 2.6.1.57 | YALI0E20977g | 9491082, 9491083
tryptophan transaminase | 0.027448 prot_Q6C551 + 2-oxoglutarate + L-tryptophan => indole-3-pyruvate + L-glutamate | cytoplasm | 2.6.1.39, 2.6.1.57 | YALI0E20977g | 9491082, 9491083
tyrosine transaminase (reversible) | 0.0269715 prot_Q6C551 + 2-oxoglutarate + L-tyrosine => 3-(4-hydroxyphenyl)pyruvate + L-glutamate | cytoplasm | 2.6.1.39, 2.6.1.57 | YALI0E20977g | 9491082, 9491083
valine transaminase | 0.00919498 prot_Q6C120 + 2-oxoglutarate + L-valine => 3-methyl-2-oxobutanoate + L-glutamate | cytoplasm | 2.6.1.42 | YALI0F19910g | 9748245
aspartate kinase | 0.0670277 prot_Q6C9F1 + ATP + L-aspartate => 4-phospho-L-aspartate + ADP | cytoplasm | 2.7.2.4 | YALI0D11704g | 9315655
aspartate-semialdehyde dehydrogenase | 1.50397 prot_Q6C968 + 4-phospho-L-aspartate + H+ + NADPH => L-aspartate 4-semialdehyde + NADP(+) + phosphate | cytoplasm | 1.2.1.11 | YALI0D13596g | 2570346
homoserine dehydrogenase (NADH) | 0.297564 prot_Q6CAP2 + H+ + L-aspartate 4-semialdehyde + NADH => L-homoserine + NAD | cytoplasm | 1.1.1.3 | YALI0D01089g | 8500624, 11341914
homoserine O-trans-acetylase | 0.40134 prot_Q6C7H3 + acetyl-CoA + L-homoserine => CoA + O-acetyl-L-homoserine | cytoplasm | 2.3.1.31 | YALI0E00836g | 16232856
cystathionine gamma-synthase | 0.141781 prot_Q6C8S4 + L-cysteine + O-acetyl-L-homoserine => acetate + H+ + L-cystathionine | cytoplasm | 2.5.1.48 | YALI0D17402g | 10821189
cystathionine b-lyase | 0.5304 prot_Q6CAR4 + H2O + L-cystathionine => ammonium + L-homocysteine + pyruvate | cytoplasm | 4.4.1.8 | YALI0D00605g | 10922376
5-methyltetrahydropteroyltriglutamate-homocysteine S-methyltransferase | 8.2962 prot_Q6C638 + 5-methyltetrahydropteroyltri-L-glutamic acid + L-homocysteine => L-methionine + tetrahydropteroyltri-L-glutamic acid | cytoplasm | 2.1.1.14 | YALI0E12683g | 3542720
methionine adenosyltransferase | 0.913652 prot_Q6CEM5 + ATP + H2O + L-methionine => diphosphate + phosphate + S-adenosyl-L-methionine | cytoplasm | 2.5.1.6 | YALI0B14509g | 194884
adenosylmethionine decarboxylase | 7.59804 prot_Q6C579 + H+ + S-adenosyl-L-methionine => CO2 + S-adenosylmethioninamine | cytoplasm | 4.1.1.50 | YALI0E20361g | 3087344
spermidine synthase | 0.566629 prot_Q6C706 + putrescine + S-adenosylmethioninamine => 5'-S-methyl-5'-thioadenosine + H+ + spermidine | cytoplasm | 2.5.1.16 | YALI0E04763g | -
5'-methylthioadenosine phosphorylase | 1.89445 prot_Q6CES3 + 5'-S-methyl-5'-thioadenosine + phosphate => adenine + S-methyl-5-thio-alpha-D-ribose 1-phosphate | cytoplasm | 2.4.2.28 | YALI0B13420g | 14506228
spermine synthase | 0.60277 prot_Q6C706 + S-adenosylmethioninamine + spermidine => 5'-S-methyl-5'-thioadenosine + H+ + spermine | cytoplasm | 2.5.1.22 | YALI0E04763g | -
spermine synthase | 0.402019 prot_Q6C3P7 + S-adenosylmethioninamine + spermidine => 5'-S-methyl-5'-thioadenosine + H+ + spermine | cytoplasm | 2.5.1.22 | YALI0E33143g | -
spermidine synthase | 0.402019 prot_Q6C3P7 + putrescine + S-adenosylmethioninamine => 5'-S-methyl-5'-thioadenosine + H+ + spermidine | cytoplasm | 2.5.1.16 | YALI0E33143g | -
homocysteine S-methyltransferase | 256.54 prot_Q6C0D6 + L-homocysteine + S-adenosyl-L-methionine => H+ + L-methionine + S-adenosyl-L-homocysteine | cytoplasm | 2.1.1.10 | YALI0F25641g | 11013242
adenosylhomocysteinase | 3.02723 prot_Q6C211 + H2O + S-adenosyl-L-homocysteine => adenosine + L-homocysteine | cytoplasm | 3.3.1.1 | YALI0F11759g | 15556636
cystathionine beta-synthase | 0.750388 prot_Q6C6J2 + L-homocysteine + L-serine => H2O + L-cystathionine | cytoplasm | 4.2.1.22 | YALI0E09108g | 10766767
cystathionine g-lyase | 0.5304 prot_Q6CAR4 + H2O + L-cystathionine => 2-oxobutanoate + ammonium + L-cysteine | cytoplasm | 4.4.1.1 | YALI0D00605g | 1577698
O-succinylhomoserine lyase (L-cysteine) | 0.190688 prot_Q6CAR4 + L-cysteine + O-succinyl-L-homoserine => H+ + L-cystathionine + succinate | cytoplasm | 4.4.1.1 | YALI0D00605g | 8511969
cystathionine g-lyase | 0.657529 prot_Q6C2Q9 + H2O + L-cystathionine => 2-oxobutanoate + ammonium + L-cysteine | cytoplasm | 4.4.1.1 | YALI0F05874g | 1577698
O-succinylhomoserine lyase (L-cysteine) | 0.293138 prot_Q6C2Q9 + L-cysteine + O-succinyl-L-homoserine => H+ + L-cystathionine + succinate | cytoplasm | 4.4.1.1 | YALI0F05874g | 8511969
O-succinylhomoserine lyase (L-cysteine) (reversible) | 0.491772 prot_Q6CAR4 + H+ + L-cystathionine + succinate => L-cysteine + O-succinyl-L-homoserine | cytoplasm | 4.4.1.1 | YALI0D00605g | 8511969
O-succinylhomoserine lyase (elimination) | 2.48853 prot_Q6CB42 + O-succinyl-L-homoserine => 2-oxobutanoate + ammonium + succinate | cytoplasm | 2.5.1.48 | YALI0C22088g | -
O-succinylhomoserine lyase (L-cysteine) (reversible) | 0.649307 prot_Q6C2Q9 + H+ + L-cystathionine + succinate => L-cysteine + O-succinyl-L-homoserine | cytoplasm | 4.4.1.1 | YALI0F05874g | 8511969
O-succinylhomoserine lyase (elimination) | 0.141781 prot_Q6C8S4 + O-succinyl-L-homoserine => 2-oxobutanoate + ammonium + succinate | cytoplasm | 2.5.1.48 | YALI0D17402g | -
methionine synthase | 11.0399 prot_Q6C638 + 5-methyltetrahydrofolate + L-homocysteine => H+ + L-methionine + THF | cytoplasm | 2.1.1.14 | YALI0E12683g | 16083849
O-acetylhomoserine (thiol)-lyase | 1.01069 prot_Q6C7U9 + methanethiol + O-acetyl-L-homoserine => acetate + H+ + L-methionine | cytoplasm | 2.5.1.47, 2.5.1.49 | YALI0D25168g | 15042590
O-acetylhomoserine (thiol)-lyase | 1.06461 prot_Q6C7U9 + hydrogen sulfide + O-acetyl-L-homoserine => acetate + H+ + L-homocysteine | cytoplasm | 2.5.1.47, 2.5.1.49 | YALI0D25168g | 15042590
homoserine dehydrogenase (NADP) | 0.297564 prot_Q6CAP2 + H+ + L-aspartate 4-semialdehyde + NADPH => L-homoserine + NADP(+) | cytoplasm | 1.1.1.3 | YALI0D01089g | 8500624
malate dehydrogenase, cytoplasmic (reversible) | 7.91575e-05 prot_Q6C5X9 + H+ + NADH + oxaloacetate => (S)-malate + NAD | cytoplasm | 1.1.1.37 | YALI0E14190g | 11914276
malate dehydrogenase, cytoplasmic | 0.00843607 prot_Q6C5X9 + (S)-malate + NAD => H+ + NADH + oxaloacetate | cytoplasm | 1.1.1.37 | YALI0E14190g | 11914276
2-oxo-4-methyl-3-carboxypentanoate decarboxylation | 39.9625 prot_Q6CAN4 [cytoplasm] + (2S)-2-isopropyl-3-oxosuccinate [mitochondrion] + H+ [mitochondrion] => 4-methyl-2-oxopentanoate [mitochondrion] + CO2 [mitochondrion] | several | 2.6.1.42 | YALI0D01265g | -
leucine transaminase (reversible) | 0.0110036 prot_Q6CAN4 [cytoplasm] + 4-methyl-2-oxopentanoate [mitochondrion] + L-glutamate [mitochondrion] => 2-oxoglutarate [mitochondrion] + L-leucine [mitochondrion] | several | 2.6.1.42 | YALI0D01265g | 8798704
isoleucine transaminase | 0.0110036 prot_Q6CAN4 [cytoplasm] + 2-oxoglutarate [mitochondrion] + L-isoleucine [mitochondrion] => (S)-3-methyl-2-oxopentanoate [mitochondrion] + L-glutamate [mitochondrion] | several | 2.6.1.42 | YALI0D01265g | 8798704
isoleucine transaminase (reversible) | 0.0110036 prot_Q6CAN4 [cytoplasm] + (S)-3-methyl-2-oxopentanoate [mitochondrion] + L-glutamate [mitochondrion] => 2-oxoglutarate [mitochondrion] + L-isoleucine [mitochondrion] | several | 2.6.1.42 | YALI0D01265g | 8798704
L-erythro-4-hydroxyglutamate:2-oxoglutarate aminotransferase | 0.0410524 prot_Q6CFZ7 [cytoplasm] + 2-oxoglutarate [mitochondrion] + erythro-4-hydroxy-L-glutamic acid [mitochondrion] => 4-hydroxy-2-oxoglutarate [mitochondrion] + L-glutamate [mitochondrion] | several | 2.6.1.1 | YALI0B02178g | -
aspartate transaminase | 0.0197297 prot_Q6CFZ7 [cytoplasm] + L-glutamate [mitochondrion] + oxaloacetate [mitochondrion] => 2-oxoglutarate [mitochondrion] + L-aspartate [mitochondrion] | several | 2.6.1.1 | YALI0B02178g | 1482685
L-erythro-4-hydroxyglutamate:2-oxoglutarate aminotransferase | 0.0407333 prot_Q6BZZ9 [cytoplasm] + 2-oxoglutarate [mitochondrion] + erythro-4-hydroxy-L-glutamic acid [mitochondrion] => 4-hydroxy-2-oxoglutarate [mitochondrion] + L-glutamate [mitochondrion] | several | 2.6.1.1 | YALI0F29337g | -
aspartate transaminase | 0.0195763 prot_Q6BZZ9 [cytoplasm] + L-glutamate [mitochondrion] + oxaloacetate [mitochondrion] => 2-oxoglutarate [mitochondrion] + L-aspartate [mitochondrion] | several | 2.6.1.1 | YALI0F29337g | 1482685
leucine transaminase | 0.0131725 prot_Q6CAN4 [cytoplasm] + 2-oxoglutarate [mitochondrion] + L-leucine [mitochondrion] => 4-methyl-2-oxopentanoate [mitochondrion] + L-glutamate [mitochondrion] | several | 2.6.1.42 | YALI0D01265g | 8798704
valine transaminase, mitochondiral (reversible) | 0.0110036 prot_Q6CAN4 [cytoplasm] + 3-methyl-2-oxobutanoate [mitochondrion] + L-glutamate [mitochondrion] => 2-oxoglutarate [mitochondrion] + L-valine [mitochondrion] | several | 2.6.1.42 | YALI0D01265g | 9748245
valine transaminase, mitochondiral | 0.0095703 prot_Q6CAN4 [cytoplasm] + 2-oxoglutarate [mitochondrion] + L-valine [mitochondrion] => 3-methyl-2-oxobutanoate [mitochondrion] + L-glutamate [mitochondrion] | several | 2.6.1.42 | YALI0D01265g | 9748245
cysteine synthase | 0.0550659 prot_Q6C7U9 + hydrogen sulfide + O-acetyl-L-serine => acetate + H+ + L-cysteine | cytoplasm | 2.5.1.47, 2.5.1.49 | YALI0D25168g | 21623372, 7765825
L-serine deaminase | 0.0165114 prot_Q6C6D8 + L-serine => ammonium + pyruvate | cytoplasm | 4.3.1.17, 4.3.1.19 | YALI0E10307g | 2194168
L-threonine deaminase | 0.919921 prot_Q6C6D8 + L-threonine => 2-oxobutanoate + ammonium | cytoplasm | 4.3.1.17, 4.3.1.19 | YALI0E10307g | 1628804
purine-nucleoside phosphorylase | 0.0779856 prot_Q6BZX6 + 0.0876981 prot_Q6C307 + 0.0839544 prot_Q6CES3 + nicotinamide ribose + phosphate => alpha-D-ribose 1-phosphate + H+ + nicotinamide | cytoplasm | 2.4.2.1, 2.4.2.28, 3.2.2.3 | YALI0F03597g and YALI0B13420g and YALI0F30129g | 17482543
L-Serine hydro-lyase | 0.0165114 prot_Q6C6D8 + L-serine => dehydroalanine + H2O | cytoplasm | 4.3.1.17 | YALI0E10307g | -
L-Serine hydro-lyase | 0.0185033 prot_Q6CEE8 + L-serine => dehydroalanine + H2O | cytoplasm | 4.3.1.17 | YALI0B16214g | -
aspartate transaminase | 0.0249413 prot_Q6CFZ7 [cytoplasm] + 2-oxoglutarate [peroxisome] + L-aspartate [peroxisome] => L-glutamate [peroxisome] + oxaloacetate [peroxisome] | several | 2.6.1.1 | YALI0B02178g | 9288922
aspartate transaminase (reversible) | 0.0197297 prot_Q6CFZ7 [cytoplasm] + L-glutamate [peroxisome] + oxaloacetate [peroxisome] => 2-oxoglutarate [peroxisome] + L-aspartate [peroxisome] | several | 2.6.1.1 | YALI0B02178g | 9288922
aspartate transaminase | 0.0247474 prot_Q6BZZ9 [cytoplasm] + 2-oxoglutarate [peroxisome] + L-aspartate [peroxisome] => L-glutamate [peroxisome] + oxaloacetate [peroxisome] | several | 2.6.1.1 | YALI0F29337g | 9288922
aspartate transaminase (reversible) | 0.0195763 prot_Q6BZZ9 [cytoplasm] + L-glutamate [peroxisome] + oxaloacetate [peroxisome] => 2-oxoglutarate [peroxisome] + L-aspartate [peroxisome] | several | 2.6.1.1 | YALI0F29337g | 9288922
L-erythro-4-hydroxyglutamate:2-oxoglutarate aminotransferase | 0.0410524 prot_Q6CFZ7 [cytoplasm] + 2-oxoglutarate [peroxisome] + erythro-4-hydroxy-L-glutamic acid [peroxisome] => 4-hydroxy-2-oxoglutarate [peroxisome] + L-glutamate [peroxisome] | several | 2.6.1.1 | YALI0B02178g | -
tyrosine transaminase | 0.0197297 prot_Q6CFZ7 [cytoplasm] + 3-(4-hydroxyphenyl)pyruvate [peroxisome] + L-glutamate [peroxisome] => 2-oxoglutarate [peroxisome] + L-tyrosine [peroxisome] | several | 2.6.1.1 | YALI0B02178g | -
L-erythro-4-hydroxyglutamate:2-oxoglutarate aminotransferase | 0.0407333 prot_Q6BZZ9 [cytoplasm] + 2-oxoglutarate [peroxisome] + erythro-4-hydroxy-L-glutamic acid [peroxisome] => 4-hydroxy-2-oxoglutarate [peroxisome] + L-glutamate [peroxisome] | several | 2.6.1.1 | YALI0F29337g | -
tyrosine transaminase | 0.0195763 prot_Q6BZZ9 [cytoplasm] + 3-(4-hydroxyphenyl)pyruvate [peroxisome] + L-glutamate [peroxisome] => 2-oxoglutarate [peroxisome] + L-tyrosine [peroxisome] | several | 2.6.1.1 | YALI0F29337g | -
malate dehydrogenase, peroxisomal (reversible) | 8.19513e-05 prot_Q6C8V3 [cytoplasm] + H+ [peroxisome] + NADH [peroxisome] + oxaloacetate [peroxisome] => (S)-malate [peroxisome] + NAD [peroxisome] | several | 1.1.1.37 | YALI0D16753g | 9175438
malate dehydrogenase, peroxisomal | 0.00873381 prot_Q6C8V3 [cytoplasm] + (S)-malate [peroxisome] + NAD [peroxisome] => H+ [peroxisome] + NADH [peroxisome] + oxaloacetate [peroxisome] | several | 1.1.1.37 | YALI0D16753g | 9175438
malate dehydrogenase, peroxisomal (reversible) | 7.91575e-05 prot_Q6C5X9 [cytoplasm] + H+ [peroxisome] + NADH [peroxisome] + oxaloacetate [peroxisome] => (S)-malate [peroxisome] + NAD [peroxisome] | several | 1.1.1.37 | YALI0E14190g | 9175438
malate dehydrogenase, peroxisomal | 0.00843607 prot_Q6C5X9 [cytoplasm] + (S)-malate [peroxisome] + NAD [peroxisome] => H+ [peroxisome] + NADH [peroxisome] + oxaloacetate [peroxisome] | several | 1.1.1.37 | YALI0E14190g | 9175438
malate dehydrogenase | 0.00873381 prot_Q6C8V3 [cytoplasm] + (S)-malate [mitochondrion] + NAD [mitochondrion] => H+ [mitochondrion] + NADH [mitochondrion] + oxaloacetate [mitochondrion] | several | 1.1.1.37 | YALI0D16753g | 9175438
malate dehydrogenase (reversible) | 8.19513e-05 prot_Q6C8V3 [cytoplasm] + H+ [mitochondrion] + NADH [mitochondrion] + oxaloacetate [mitochondrion] => (S)-malate [mitochondrion] + NAD [mitochondrion] | several | 1.1.1.37 | YALI0D16753g | 9175438
malate dehydrogenase | 0.00843607 prot_Q6C5X9 [cytoplasm] + (S)-malate [mitochondrion] + NAD [mitochondrion] => H+ [mitochondrion] + NADH [mitochondrion] + oxaloacetate [mitochondrion] | several | 1.1.1.37 | YALI0E14190g | 9175438
malate dehydrogenase (reversible) | 7.91575e-05 prot_Q6C5X9 [cytoplasm] + H+ [mitochondrion] + NADH [mitochondrion] + oxaloacetate [mitochondrion] => (S)-malate [mitochondrion] + NAD [mitochondrion] | several | 1.1.1.37 | YALI0E14190g | 9175438

Subsystem: Cysteine and methionine metabolism